NADH to cytochrome bo oxidase electron transfer I in an organism or community that the file does not name
Subsystem of GCA_900200035.1 (dienerlab/2026_strain_course), a genome-scale metabolic model of an organism or community that the file does not name. It holds 15 reactions and 32 genes.

- H+ + NADH + Menaquinone 7 -> NAD + mql7 in the cytosol. quinone reductase (EC 7.1.1.2), encoded by FZTC01000003_1_60 or FZTC01000010_1_64 or FZTC01000014_1_195 or FZTC01000015_1_579 or FZTC01000017_1_124 or FZTC01000024_1_8 or FZTC01000052_1_14.
- H+ + NADH + Q -> NAD + QH2 in the cytosol. NADH:ubiquinone oxidoreductase (EC 1.6.5.9), encoded by ((FZTC01000015_1_16 or FZTC01000022_1_199 or FZTC01000022_1_206) and (FZTC01000015_1_17 or FZTC01000022_1_205) and (FZTC01000015_1_18 or FZTC01000022_1_204) and FZTC01000015_1_19 and (FZTC01000015_1_20 or FZTC01000019_1_304 or FZTC01000022_1_203) and (FZTC01000015_1_21 or FZTC01000022_1_202) and FZTC01000022_1_194 and FZTC01000022_1_196 and FZTC01000022_1_198 and FZTC01000022_1_200 and FZTC01000022_1_201) or FZTC01000015_1_579.
- 5 H+ [cytosol] + NADH [cytosol] + Ubiquinone-8 [cytosol] <-> NAD [cytosol] + 4 H+ [extracellular space] + Ubiquinol-8 [cytosol]. NADH dehydrogenase (ubiquinone-8 & 3 protons) (periplasm) (EC 7.1.1.2), encoded by FZTC01000015_1_579.
- H+ + NADH + Ubiquinone-8 -> NAD + Ubiquinol-8 in the cytosol. dihydronicotinamide adenine dinucleotide-coenzyme Q reductase (EC 7.1.1.2), encoded by FZTC01000015_1_579.
- H+ + NADH + Ubiquinone-6 -> NAD + Ubiquinol-6 in the cytosol. Complex I dehydrogenase (EC 7.1.1.2), encoded by FZTC01000015_1_579.
- 5 H+ [cytosol] + NADH [cytosol] + Menaquinone 7 [cytosol] -> NAD [cytosol] + 4 H+ [extracellular space] + mql7 [cytosol]. NADH dehydrogenase (menaquinone-7 & 4 protons) (EC 7.1.1.2), encoded by FZTC01000015_1_579.
- H+ + NADH + methylmenaquinone 7 -> NAD + methymenaquinol 7 in the cytosol. NADH dehydrogenase (methylmenaquinone7 & no proton) (EC 7.1.1.2), encoded by FZTC01000015_1_579.
- 5 H+ [cytosol] + NADH [cytosol] + methylmenaquinone 7 [cytosol] <-> NAD [cytosol] + 4 H+ [extracellular space] + methymenaquinol 7 [cytosol]. NADH dehydrogenase (methylmenaquinone-7 & 4 protons) (EC 7.1.1.2), encoded by FZTC01000015_1_579.
- 5 H+ [cytosol] + O2 [cytosol] + 2 Ubiquinol-8 [cytosol] -> 2 H2O [cytosol] + 5 H+ [extracellular space] + 2 Ubiquinone-8 [cytosol]. ubiquinol oxidase (H+-transporting) (EC 7.1.1.3), encoded by (FZTC01000015_1_222 or FZTC01000015_1_682 or FZTC01000018_1_25 or FZTC01000019_1_158 or FZTC01000019_1_658 or FZTC01000020_1_258) and FZTC01000015_1_683.
- H+ + NADH + Menaquinone 8 -> NAD + Menaquinol 8 in the cytosol. NADH dehydrogenase (menaquinone-8 & 0 protons) (EC 7.1.1.2), encoded by FZTC01000015_1_579.
- NAD [cytosol] + 3 H+ [extracellular space] + Menaquinol 8 [cytosol] -> 4 H+ [cytosol] + NADH [cytosol] + Menaquinone 8 [cytosol]. NADH dehydrogenase (menaquinone-8 & 3 protons) (periplasm) (EC 7.1.1.2), encoded by FZTC01000015_1_579.
- 3 H+ [cytosol] + NADH [cytosol] + Menaquinone 8 [cytosol] -> NAD [cytosol] + 2 H+ [extracellular space] + Menaquinol 8 [cytosol]. NADH dehydrogenase (menaquinone-8 & 2 protons) (EC 7.1.1.2), encoded by FZTC01000015_1_579.
- NAD [cytosol] + 3 H+ [extracellular space] + 2-Demethylmenaquinol 8 [cytosol] -> 4 H+ [cytosol] + NADH [cytosol] + 2-Demethylmenaquinone 8 [cytosol]. NADH dehydrogenase (demethylmenaquinone-8 & 3 protons) (periplasm) (EC 7.1.1.2), encoded by FZTC01000015_1_579.
- H+ + NADH + 2-Demethylmenaquinone 8 -> NAD + 2-Demethylmenaquinol 8 in the cytosol. quinone reductase (EC 7.1.1.2), encoded by FZTC01000003_1_60 or FZTC01000010_1_64 or FZTC01000014_1_195 or FZTC01000015_1_579 or FZTC01000017_1_124 or FZTC01000024_1_8 or FZTC01000052_1_14.
- 3.8 H+ [cytosol] + NADH [cytosol] + 2-Demethylmenaquinone 8 [cytosol] -> NAD [cytosol] + 2.8 H+ [extracellular space] + 2-Demethylmenaquinol 8 [cytosol]. NADH dehydrogenase (demethylmenaquinone-8 & 2.8 protons) (EC 7.1.1.2), encoded by FZTC01000015_1_579.

Genes: FZTC01000003_1_60, FZTC01000010_1_64, FZTC01000014_1_195, FZTC01000015_1_579, FZTC01000017_1_124, FZTC01000024_1_8, FZTC01000052_1_14, FZTC01000015_1_16, FZTC01000022_1_199, FZTC01000022_1_206, FZTC01000015_1_17, FZTC01000022_1_205, FZTC01000015_1_18, FZTC01000022_1_204, FZTC01000015_1_19, FZTC01000015_1_20, FZTC01000019_1_304, FZTC01000022_1_203, FZTC01000015_1_21, FZTC01000022_1_202, FZTC01000022_1_194, FZTC01000022_1_196, FZTC01000022_1_198, FZTC01000022_1_200, FZTC01000022_1_201, FZTC01000015_1_222, FZTC01000015_1_682, FZTC01000018_1_25, FZTC01000019_1_158, FZTC01000019_1_658, FZTC01000020_1_258, FZTC01000015_1_683